One subsystem of AGORA2 Propionibacterium acnes KPA171202, a genome-scale metabolic model of Propionibacterium acnes KPA171202, version 2.01: 4 reactions and 5 genes.
Reactions are grouped by the subsystem they have in other AGORA2 strains.

- Adenine + 5-Phospho-alpha-D-ribose 1-diphosphate -> AMP + Diphosphate in the cytoplasm. Adenine Phosphoribosyltransferase (EC 2.4.2.7, 2.4.2.8), encoded by g.580.peg.236.
- Guanine + 5-Phospho-alpha-D-ribose 1-diphosphate -> GMP + Diphosphate in the cytoplasm. Guanine Phosphoribosyltransferase (EC 2.4.2.22, 2.4.2.7, 2.4.2.8), encoded by g.580.peg.1492 or g.580.peg.2232.
- Hypoxanthine + 5-Phospho-alpha-D-ribose 1-diphosphate -> IMP + Diphosphate in the cytoplasm. Hypoxanthine Phosphoribosyltransferase (Hypoxanthine) (EC 2.4.2.8), encoded by g.580.peg.1492.
- 5-Phospho-alpha-D-ribose 1-diphosphate + uracil -> Diphosphate + UMP in the cytoplasm. uracil phosphoribosyltransferase (EC 2.4.2.9), encoded by g.580.peg.143 and (g.580.peg.1475 or g.580.peg.143).

Genes: g.580.peg.236, g.580.peg.1492, g.580.peg.2232, g.580.peg.143, g.580.peg.1475

Subsystem: Nucleotide salvage pathway